A KEGG organism pathway
Organism: Sideroxyarcus emersonii (Prokaryotes > Bacteria > Betaproteobacteria > Sideroxyarcus) (part 6 of 6)
Derived from the reference map by orthology, which does not show that the pathway is active here.

Further reactions
Inositol 1-phosphate <=> myo-Inositol. Inositol 1-phosphate + H2O <=> myo-Inositol + Orthophosphate (R01185, EC 3.1.3.25). Catalysed by myo-inositol-1(or 4)-monophosphatase: MIZ01_2012, MIZ01_2529.
Menaquinone <=> Menaquinol. Menaquinone + H+ + NADH <=> Menaquinol + NAD+ (R02964, EC 1.6.5.2). Catalysed by NAD(P)H dehydrogenase (quinone): MIZ01_2698.
2-Polyprenyl-6-methoxyphenol <=> 2-Polyprenyl-6-methoxy-1,4-benzoquinone. 2-Polyprenyl-6-methoxyphenol + Oxygen <=> 2-Polyprenyl-6-methoxy-1,4-benzoquinone + H2O (R08773, EC 1.14.13.-). Catalysed by 2-octaprenyl-6-methoxyphenol hydroxylase: MIZ01_0048.
2-Polyprenyl-6-methoxy-1,4-benzoquinone <=> 2-Polyprenyl-3-methyl-6-methoxy-1,4-benzoquinone. 2-Polyprenyl-6-methoxy-1,4-benzoquinone + S-Adenosyl-L-methionine <=> 2-Polyprenyl-3-methyl-6-methoxy-1,4-benzoquinone + S-Adenosyl-L-homocysteine (R08774). Catalysed by demethylmenaquinone methyltransferase / 2-methoxy-6-polyprenyl-1,4-benzoquinol methylase: MIZ01_2706.
2-Polyprenyl-3-methyl-6-methoxy-1,4-benzoquinone <=> 2-Polyprenyl-3-methyl-5-hydroxy-6-methoxy-1,4-benzoquinone. 2-Polyprenyl-3-methyl-6-methoxy-1,4-benzoquinone + Reduced acceptor + Oxygen <=> 2-Polyprenyl-3-methyl-5-hydroxy-6-methoxy-1,4-benzoquinone + Acceptor + H2O (R08775, EC 1.14.13.-). Catalysed by 3-demethoxyubiquinol 3-hydroxylase: MIZ01_2204.
Links Ubiquinol and Ubiquinone. 2 Ubiquinol + Oxygen + 4 H+ <=> 2 Ubiquinone + 2 H2O + 4 H+ (R11325, EC 7.1.1.7). Catalysed by cytochrome bd ubiquinol oxidase subunit I: MIZ01_0752; cytochrome bd ubiquinol oxidase subunit II: MIZ01_0753.
meso-2,6-Diaminoheptanedioate <=> UDP-N-acetylmuramoyl-L-alanyl-gamma-D-glutamyl-meso-2,6-diaminopimelate. ATP + UDP-N-acetylmuramoyl-L-alanyl-D-glutamate + meso-2,6-Diaminoheptanedioate <=> ADP + Orthophosphate + UDP-N-acetylmuramoyl-L-alanyl-gamma-D-glutamyl-meso-2,6-diaminopimelate (R02788, EC 6.3.2.13). Catalysed by UDP-N-acetylmuramoyl-L-alanyl-D-glutamate--2,6-diaminopimelate ligase: MIZ01_2492.
UDP-N-acetylmuramoyl-L-alanyl-gamma-D-glutamyl-meso-2,6-diaminopimelate <=> UDP-N-acetylmuramoyl-L-alanyl-D-glutamyl-6-carboxy-L-lysyl-D-alanyl-D-alanine. ATP + UDP-N-acetylmuramoyl-L-alanyl-gamma-D-glutamyl-meso-2,6-diaminopimelate + D-Alanyl-D-alanine <=> ADP + Orthophosphate + UDP-N-acetylmuramoyl-L-alanyl-D-glutamyl-6-carboxy-L-lysyl-D-alanyl-D-alanine (R04617, EC 6.3.2.10). Catalysed by UDP-N-acetylmuramoyl-tripeptide--D-alanyl-D-alanine ligase: MIZ01_2491.
UDP-N-acetylmuramoyl-L-alanyl-D-glutamyl-6-carboxy-L-lysyl-D-alanyl-D-alanine <=> Undecaprenyl-diphospho-N-acetylmuramoyl-L-alanyl-D-glutamyl-meso-2,6-diaminopimeloyl-D-alanyl-D-alanine. UDP-N-acetylmuramoyl-L-alanyl-D-glutamyl-6-carboxy-L-lysyl-D-alanyl-D-alanine + di-trans,poly-cis-Undecaprenyl phosphate <=> UMP + Undecaprenyl-diphospho-N-acetylmuramoyl-L-alanyl-D-glutamyl-meso-2,6-diaminopimeloyl-D-alanyl-D-alanine (R05630, EC 2.7.8.13). Catalysed by phospho-N-acetylmuramoyl-pentapeptide-transferase: MIZ01_2490.
Undecaprenyl-diphospho-N-acetylmuramoyl-L-alanyl-D-glutamyl-meso-2,6-diaminopimeloyl-D-alanyl-D-alanine <=> Undecaprenyl-diphospho-N-acetylmuramoyl-(N-acetylglucosamine)-L-alanyl-D-glutamyl-meso-2,6-diaminopimeloyl-D-alanyl-D-alanine. Undecaprenyl-diphospho-N-acetylmuramoyl-L-alanyl-D-glutamyl-meso-2,6-diaminopimeloyl-D-alanyl-D-alanine + UDP-N-acetyl-alpha-D-glucosamine <=> Undecaprenyl-diphospho-N-acetylmuramoyl-(N-acetylglucosamine)-L-alanyl-D-glutamyl-meso-2,6-diaminopimeloyl-D-alanyl-D-alanine + UDP (R05032, EC 2.4.1.227). Catalysed by UDP-N-acetylglucosamine--N-acetylmuramyl-(pentapeptide) pyrophosphoryl-undecaprenol N-acetylglucosamine transferase: MIZ01_2487.
UDP-glucose <=> alpha,alpha'-Trehalose 6-phosphate. UDP-glucose + alpha-D-Glucose 6-phosphate <=> UDP + alpha,alpha'-Trehalose 6-phosphate (R02737, EC 2.4.1.15). Catalysed by trehalose 6-phosphate synthase: MIZ01_2251.
alpha,alpha'-Trehalose 6-phosphate <=> alpha,alpha-Trehalose. alpha,alpha'-Trehalose 6-phosphate + H2O <=> alpha,alpha-Trehalose + Orthophosphate (R02778, EC 3.1.3.12). Catalysed by trehalose 6-phosphate phosphatase: MIZ01_2252.
O-Succinyl-L-homoserine <=> L-Homocysteine. O-Succinyl-L-homoserine + Hydrogen sulfide <=> L-Homocysteine + Succinate (R01288, EC 2.5.1.-). Catalysed by O-succinylhomoserine sulfhydrylase: MIZ01_1861.
3-Hydroxyanthranilate <=> Cinnavalininate. 2 3-Hydroxyanthranilate + 4 Oxygen <=> Cinnavalininate + 2 Superoxide + 2 Hydrogen peroxide + 2 H+ (R02670, EC 1.11.1.6). Catalysed by catalase: MIZ01_1392.
Nicotinate D-ribonucleotide <=> Deamino-NAD+. Deamino-NAD+ + H2O <=> AMP + Nicotinate D-ribonucleotide (R03004, EC 3.6.1.22). Catalysed by NAD+ diphosphatase: MIZ01_1314.
Nicotinate D-ribonucleotide <=> Nicotinate D-ribonucleoside. Nicotinate D-ribonucleotide + H2O <=> Nicotinate D-ribonucleoside + Orthophosphate (R03346, EC 3.1.3.5). Catalysed by 5'/3'-nucleotidase: MIZ01_0230.
NAD+ <=> NADP+. ATP + NAD+ <=> ADP + NADP+ (R00104, EC 2.7.1.23). Catalysed by NAD+ kinase: MIZ01_0979.
NAD+ <=> NADP+. NADPH + NAD+ <=> NADP+ + NADH (R00112, EC 1.6.1.1). Catalysed by NAD(P) transhydrogenase: MIZ01_2280.
NAD+ <=> NADP+. NADPH + NAD+ + H+ <=> NADP+ + NADH + H+ (R13176, EC 7.1.1.1). Catalysed by proton-translocating NAD(P)+ transhydrogenase subunit alpha: MIZ01_1180, MIZ01_1181; proton-translocating NAD(P)+ transhydrogenase subunit beta: MIZ01_1182.
dGDP <=> dGTP. dGTP + Pyruvate <=> dGDP + Phosphoenolpyruvate (R01858, EC 2.7.1.40). Catalysed by pyruvate kinase: MIZ01_0017.
dGDP <=> dGMP. ATP + dGMP <=> ADP + dGDP (R02090, EC 2.7.4.8). Catalysed by guanylate kinase: MIZ01_0298.
L-Alanine <=> Pyruvate. L-Alanine + NAD+ + H2O <=> Pyruvate + Ammonia + NADH + H+ (R00396, EC 1.4.1.1). Catalysed by alanine dehydrogenase: MIZ01_1902.
L-Alanine <=> D-Alanine (R00401, EC 5.1.1.1). Catalysed by alanine racemase: MIZ01_1895.
Formate <=> CO2. Formate + NAD+ <=> H+ + CO2 + NADH (R00519, EC 1.17.1.9). Catalysed by formate dehydrogenase major subunit: MIZ01_0201; formate dehydrogenase iron-sulfur subunit: MIZ01_0202; formate dehydrogenase subunit delta: MIZ01_0199; formate dehydrogenase subunit gamma: MIZ01_0203.
D-Arginine <=> 5-Guanidino-2-oxopentanoate. D-Arginine + 2-Oxo acid <=> 5-Guanidino-2-oxopentanoate + D-Amino acid (R02924, EC 2.6.1.21). Catalysed by D-alanine transaminase: MIZ01_0659.
Indole <=> L-Tryptophan. L-Serine + Indole <=> L-Tryptophan + H2O (R00674, EC 4.2.1.20). Catalysed by tryptophan synthase alpha chain: MIZ01_1869; tryptophan synthase beta chain: MIZ01_1870.
O-Phospho-L-serine <=> L-Cysteine. O-Phospho-L-serine + Hydrogen sulfide <=> L-Cysteine + Orthophosphate (R07274, EC 2.5.1.47). Catalysed by cysteine synthase: MIZ01_1788.
Thymine <=> Thymidine. Thymidine + Orthophosphate <=> Thymine + 2-Deoxy-D-ribose 1-phosphate (R01570, EC 2.4.2.2). Catalysed by purine/pyrimidine-nucleoside phosphorylase: MIZ01_0952.
dTTP <=> dTMP. dTTP + H2O <=> dTMP + Diphosphate (R11323, EC 3.6.1.-). Catalysed by nucleoside triphosphate pyrophosphatase: MIZ01_2522.
Thymidine <=> dTMP. dTMP + H2O <=> Thymidine + Orthophosphate (R01569, EC 3.1.3.5). Catalysed by 5'/3'-nucleotidase: MIZ01_0230.
7,8-Diaminononanoate <=> 8-Amino-7-(carboxyamino)nonanoate. 7,8-Diaminononanoate + CO2 <=> 8-Amino-7-(carboxyamino)nonanoate (R12933, EC 6.3.3.3). Catalysed by dethiobiotin synthetase: MIZ01_2357.
3-Hydroxypimeloyl-CoA <=> 3-Oxopimeloyl-CoA. 3-Hydroxypimeloyl-CoA + NAD+ <=> 3-Oxopimeloyl-CoA + NADH + H+ (R05305, EC 1.1.1.35). Catalysed by 3-hydroxyacyl-CoA dehydrogenase: MIZ01_1627.
3-Oxopimeloyl-CoA <=> Glutaryl-CoA. 3-Oxopimeloyl-CoA + CoA <=> Glutaryl-CoA + Acetyl-CoA (R05586, EC 2.3.1.16). Catalysed by acetyl-CoA acyltransferase: MIZ01_1623.
Biotin <=> Biotinyl-5'-AMP. ATP + Biotin <=> Diphosphate + Biotinyl-5'-AMP (R01074, EC 6.3.4.15). Catalysed by BirA family transcriptional regulator, biotin operon repressor / biotin---[acetyl-CoA-carboxylase] ligase: MIZ01_0351.
Biotinyl-5'-AMP <=> Holo-[carboxylase]. Biotinyl-5'-AMP + Apo-[carboxylase] <=> AMP + Holo-[carboxylase] (R05145, EC 6.3.4.15). Catalysed by BirA family transcriptional regulator, biotin operon repressor / biotin---[acetyl-CoA-carboxylase] ligase: MIZ01_0351.
HCO3- <=> CO2. HCO3- + H+ <=> CO2 + H2O (R10092, EC 4.2.1.1). Catalysed by carbonic anhydrase: MIZ01_0026.
Maltose <=> D-Glucose. Amylose + n D-Glucose <=> n Maltose (R05196, EC 2.4.1.25). Catalysed by 4-alpha-glucanotransferase: MIZ01_1574.
7,8-Dihydrobiopterin <=> Biopterin. 7,8-Dihydrobiopterin + NADP+ <=> Biopterin + NADPH + H+ (R12644, EC 1.5.1.33). Catalysed by pteridine reductase: MIZ01_0132.
Tetrahydrobiopterin <=> Biopterin. Tetrahydrobiopterin + 2 NADP+ <=> Biopterin + 2 NADPH + 2 H+ (R01812, EC 1.5.1.33). Catalysed by pteridine reductase: MIZ01_0132.
4a-Hydroxytetrahydrobiopterin <=> Dihydrobiopterin. 4a-Hydroxytetrahydrobiopterin <=> Dihydrobiopterin + H2O (R04734, EC 4.2.1.96). Catalysed by 4a-hydroxytetrahydrobiopterin dehydratase: MIZ01_0971.
Tetrahydrobiopterin <=> 7,8-Dihydrobiopterin. Tetrahydrobiopterin + NADP+ <=> 7,8-Dihydrobiopterin + NADPH + H+ (R11765, EC 1.5.1.3, 1.5.1.33). Catalysed by dihydrofolate reductase: MIZ01_2249; pteridine reductase: MIZ01_0132.
O-Acetyl-L-serine <=> S-Sulfo-L-cysteine. O-Acetyl-L-serine + Thiosulfate <=> S-Sulfo-L-cysteine + Acetate (R03132, EC 2.5.1.144). Catalysed by S-sulfo-L-cysteine synthase (O-acetyl-L-serine-dependent): MIZ01_1787.
Reduced FMN <=> Prenylated FMNH2. Dimethylallyl phosphate + Reduced FMN <=> Prenylated FMNH2 + Orthophosphate (R11225, EC 2.5.1.129). Catalysed by flavin prenyltransferase: MIZ01_0327.
Molybdoenzyme molybdenum cofactor <=> Guanylyl molybdenum cofactor. Molybdoenzyme molybdenum cofactor + GTP <=> Guanylyl molybdenum cofactor + Diphosphate (R11581, EC 2.7.7.77). Catalysed by molybdopterin-guanine dinucleotide biosynthesis protein: MIZ01_2436.
Propanoate <=> Propanoyl-CoA. ATP + Propanoate + CoA <=> AMP + Diphosphate + Propanoyl-CoA (R00925, EC 6.2.1.1, 6.2.1.17). Catalysed by acetyl-CoA synthetase: MIZ01_1100; propionyl-CoA synthetase: MIZ01_1768.
D-Tagatose 6-phosphate <=> D-Tagatose 1,6-bisphosphate. D-Tagatose 6-phosphate + ATP <=> D-Tagatose 1,6-bisphosphate + ADP (R03236, EC 2.7.1.11). Catalysed by ATP-dependent phosphofructokinase / diphosphate-dependent phosphofructokinase: MIZ01_1148.
myo-Inositol 4-phosphate <=> myo-Inositol. myo-Inositol 4-phosphate + H2O <=> myo-Inositol + Orthophosphate (R01186, EC 3.1.3.25). Catalysed by myo-inositol-1(or 4)-monophosphatase: MIZ01_2012, MIZ01_2529.
sn-Glycerol 3-phosphate <=> Glycerone phosphate. sn-Glycerol 3-phosphate + NAD+ <=> Glycerone phosphate + NADH + H+ (R00842, EC 1.1.1.94). Catalysed by glycerol-3-phosphate dehydrogenase (NAD(P)+): MIZ01_2026, MIZ01_2381.
sn-Glycerol 3-phosphate <=> Glycerone phosphate. sn-Glycerol 3-phosphate + NADP+ <=> Glycerone phosphate + NADPH + H+ (R00844, EC 1.1.1.94). Catalysed by glycerol-3-phosphate dehydrogenase (NAD(P)+): MIZ01_2026, MIZ01_2381.
sn-Glycerol 3-phosphate <=> Glycerol. ATP + Glycerol <=> ADP + sn-Glycerol 3-phosphate (R00847, EC 2.7.1.30). Catalysed by glycerol kinase: MIZ01_2189.
sn-Glycerol 3-phosphate <=> Glycerone phosphate. sn-Glycerol 3-phosphate + FAD <=> Glycerone phosphate + FADH2 (R00848, EC 1.1.5.3). Catalysed by glycerol-3-phosphate dehydrogenase: MIZ01_2190.
sn-Glycerol 3-phosphate <=> 1-Acyl-sn-glycerol 3-phosphate. Acyl phosphate + sn-Glycerol 3-phosphate <=> 1-Acyl-sn-glycerol 3-phosphate + Orthophosphate (R12241, EC 2.3.1.275). Catalysed by acyl phosphate:glycerol-3-phosphate acyltransferase: MIZ01_0250.
1,2-Diacyl-sn-glycerol <=> Phosphatidate. ATP + 1,2-Diacyl-sn-glycerol <=> ADP + Phosphatidate (R02240, EC 2.7.1.107). Catalysed by diacylglycerol kinase (ATP): MIZ01_2197.
Phosphatidylglycerophosphate <=> Phosphatidylglycerol. Phosphatidylglycerophosphate + H2O <=> Phosphatidylglycerol + Orthophosphate (R02029, EC 3.1.3.27). Catalysed by phosphatidylglycerophosphatase A: MIZ01_0585.
CDP-diacylglycerol + Phosphatidylglycerol <=> Cardiolipin. Phosphatidylglycerol + CDP-diacylglycerol <=> Cardiolipin + CMP (R02030, EC 2.7.8.41). Catalysed by cardiolipin synthase (CMP-forming): MIZ01_1287.
Cardiolipin <=> Phosphatidylglycerol. 2 Phosphatidylglycerol <=> Cardiolipin + Glycerol (R07390, EC 2.7.8.-). Catalysed by cardiolipin synthase A/B: MIZ01_0921, MIZ01_2332.
D-Glucose 6-phosphate <=> D-Glucose. ATP + D-Glucose <=> ADP + D-Glucose 6-phosphate (R00299, EC 2.7.1.2). Catalysed by glucokinase: MIZ01_0923.
D-Glucose 6-phosphate <=> D-Fructose 6-phosphate (R00771, EC 5.3.1.9). Catalysed by glucose-6-phosphate isomerase: MIZ01_1578.
D-Ornithine <=> 5-Amino-2-oxopentanoic acid. D-Ornithine + 2-Oxo acid <=> 5-Amino-2-oxopentanoic acid + D-Amino acid (R02459, EC 2.6.1.21). Catalysed by D-alanine transaminase: MIZ01_0659.
Cys-Gly <=> Glycine + L-Cysteine. Cys-Gly + H2O <=> L-Cysteine + Glycine (R00899, EC 3.4.11.1, 3.4.13.-). Catalysed by leucyl aminopeptidase: MIZ01_2148, MIZ01_2246; dipeptidase D: MIZ01_1744.
Glutathione <=> R-S-Glutathione. RX + Glutathione <=> Halide + R-S-Glutathione (R03522, EC 2.5.1.18). Catalysed by glutathione S-transferase: MIZ01_1085.
R-S-Cysteinylglycine <=> S-Substituted L-cysteine. R-S-Cysteinylglycine + H2O <=> S-Substituted L-cysteine + Glycine (R04951, EC 3.4.11.1, 3.4.13.-). Catalysed by leucyl aminopeptidase: MIZ01_2148, MIZ01_2246; dipeptidase D: MIZ01_1744.
L-Fuculose 1-phosphate <=> Glycerone phosphate. L-Fuculose 1-phosphate <=> Glycerone phosphate + (S)-Lactaldehyde (R02262, EC 4.1.2.17). Catalysed by L-fuculose-phosphate aldolase: MIZ01_1275.
Nitroalkane <=> Nitrite. Ethylnitronate + Oxygen + Reduced FMN <=> Acetaldehyde + Nitrite + FMN + H2O (R00025, EC 1.13.12.16). Catalysed by nitronate monooxygenase: MIZ01_0323.
Trithionate <=> HSO3-. Trithionate + HO- + NAD+ + 2 H2O <=> 3 HSO3- + NADH + H+ (R00295, EC 1.8.1.22). Catalysed by dissimilatory sulfite reductase alpha subunit: MIZ01_1476; dissimilatory sulfite reductase beta subunit: MIZ01_1475; dissimilatory sulfite reductase flavoprotein subunit: MIZ01_1468.
L-Asparagine <=> L-Aspartate. ATP + L-Aspartate + L-Glutamine + H2O <=> AMP + Diphosphate + L-Asparagine + L-Glutamate (R00578, EC 6.3.5.4). Catalysed by asparagine synthase (glutamine-hydrolysing): MIZ01_1724.
ITP <=> IMP. ITP + H2O <=> IMP + Diphosphate (R00720, EC 3.6.1.66). Catalysed by XTP/dITP diphosphohydrolase: MIZ01_0302.
ITP <=> IDP. ATP + IDP <=> ADP + ITP (R00722, EC 2.7.4.6). Catalysed by nucleoside-diphosphate kinase: MIZ01_1213.
Ethanol <=> Acetaldehyde. Ethanol + NADP+ <=> Acetaldehyde + NADPH + H+ (R00746, EC 1.1.1.2). Catalysed by alcohol/geraniol dehydrogenase (NADP+): MIZ01_1789.
ADP-ribose <=> D-Ribose 5-phosphate. ADP-ribose + H2O <=> AMP + D-Ribose 5-phosphate (R01054, EC 3.6.1.13, 3.6.1.-). Catalysed by ADP-ribose diphosphatase: MIZ01_1024.
Acyl-[acyl-carrier protein] <=> trans-2,3-Dehydroacyl-[acyl-carrier protein]. Acyl-[acyl-carrier protein] + NADP+ <=> trans-2,3-Dehydroacyl-[acyl-carrier protein] + NADPH + H+ (R01404, EC 1.3.1.10). Catalysed by enoyl-[acyl-carrier protein] reductase I: MIZ01_1564.
Cob(I)alamin <=> Cobamide coenzyme. ATP + Cob(I)alamin <=> Triphosphate + Cobamide coenzyme (R01492, EC 2.5.1.17). Catalysed by cob(I)alamin adenosyltransferase: MIZ01_2137.
Deoxycytidine <=> dCMP. dCMP + H2O <=> Deoxycytidine + Orthophosphate (R01664, EC 3.1.3.5). Catalysed by 5'/3'-nucleotidase: MIZ01_0230.
(R)-S-Lactoylglutathione <=> (R)-Lactate. (R)-S-Lactoylglutathione + H2O <=> Glutathione + (R)-Lactate (R01736, EC 3.1.2.6). Catalysed by hydroxyacylglutathione hydrolase: MIZ01_0651, MIZ01_1354.
O-Acetyl-L-homoserine <=> L-Homoserine. Acetyl-CoA + L-Homoserine <=> CoA + O-Acetyl-L-homoserine (R01776, EC 2.3.1.31). Catalysed by homoserine O-acetyltransferase/O-succinyltransferase: MIZ01_0035.
Nicotinamide-beta-riboside <=> Nicotinamide D-ribonucleotide. Nicotinamide D-ribonucleotide + H2O <=> Nicotinamide-beta-riboside + Orthophosphate (R02323, EC 3.1.3.5). Catalysed by 5'/3'-nucleotidase: MIZ01_0230.
Nicotinamide D-ribonucleotide <=> NAD+. NAD+ + H2O <=> AMP + Nicotinamide D-ribonucleotide (R00103, EC 3.6.1.22). Catalysed by NAD+ diphosphatase: MIZ01_1314.
Nicotinamide D-ribonucleotide <=> NAD+. ATP + Nicotinamide D-ribonucleotide <=> Diphosphate + NAD+ (R00137, EC 2.7.7.18). Catalysed by nicotinate-nucleotide adenylyltransferase: MIZ01_2519.
Nicotinamide D-ribonucleotide <=> Nicotinate D-ribonucleotide. Nicotinamide D-ribonucleotide + H2O <=> Nicotinate D-ribonucleotide + Ammonia (R02322, EC 3.5.1.42). Catalysed by nicotinamide-nucleotide amidase: MIZ01_1860.
Deoxyuridine <=> dUMP. dUMP + H2O <=> Deoxyuridine + Orthophosphate (R02102, EC 3.1.3.5). Catalysed by 5'/3'-nucleotidase: MIZ01_0230.
(R)-S-Lactoylglutathione <=> Methylglyoxal. (R)-S-Lactoylglutathione <=> Glutathione + Methylglyoxal (R02530, EC 4.4.1.5). Catalysed by lactoylglutathione lyase: MIZ01_1131.
beta-D-Fructose 6-phosphate <=> alpha-D-Glucose 6-phosphate. alpha-D-Glucose 6-phosphate <=> beta-D-Fructose 6-phosphate (R02740, EC 5.3.1.9). Catalysed by glucose-6-phosphate isomerase: MIZ01_1578.
3-Oxoacyl-[acyl-carrier protein] <=> (3R)-3-Hydroxyacyl-[acyl-carrier protein]. (3R)-3-Hydroxyacyl-[acyl-carrier protein] + NADP+ <=> 3-Oxoacyl-[acyl-carrier protein] + NADPH + H+ (R02767, EC 1.1.1.100). Catalysed by 3-oxoacyl-[acyl-carrier protein] reductase: MIZ01_0260, MIZ01_1375.
(3R)-3-Hydroxyacyl-[acyl-carrier protein] <=> trans-2,3-Dehydroacyl-[acyl-carrier protein]. (3R)-3-Hydroxyacyl-[acyl-carrier protein] <=> trans-2,3-Dehydroacyl-[acyl-carrier protein] + H2O (R10208, EC 4.2.1.59). Catalysed by 3-hydroxyacyl-[acyl-carrier-protein] dehydratase: MIZ01_1432.
UDP-N-acetylmuramoyl-L-alanine <=> UDP-N-acetylmuramoyl-L-alanyl-D-glutamate. ATP + UDP-N-acetylmuramoyl-L-alanine + D-Glutamate <=> ADP + Orthophosphate + UDP-N-acetylmuramoyl-L-alanyl-D-glutamate (R02783, EC 6.3.2.9). Catalysed by UDP-N-acetylmuramoylalanine--D-glutamate ligase: MIZ01_2489.
UDP-N-acetylmuramoyl-L-alanyl-gamma-D-glutamyl-L-lysine <=> UDPMurNAc(oyl-L-Ala-D-gamma-Glu-L-Lys-D-Ala-D-Ala). ATP + UDP-N-acetylmuramoyl-L-alanyl-gamma-D-glutamyl-L-lysine + D-Alanyl-D-alanine <=> ADP + Orthophosphate + UDPMurNAc(oyl-L-Ala-D-gamma-Glu-L-Lys-D-Ala-D-Ala) (R04573, EC 6.3.2.10). Catalysed by UDP-N-acetylmuramoyl-tripeptide--D-alanyl-D-alanine ligase: MIZ01_2491.
UDPMurNAc(oyl-L-Ala-D-gamma-Glu-L-Lys-D-Ala-D-Ala) <=> MurAc(oyl-L-Ala-D-gamma-Glu-L-Lys-D-Ala-D-Ala)-diphospho-undecaprenol. UDPMurNAc(oyl-L-Ala-D-gamma-Glu-L-Lys-D-Ala-D-Ala) + di-trans,poly-cis-Undecaprenyl phosphate <=> UMP + MurAc(oyl-L-Ala-D-gamma-Glu-L-Lys-D-Ala-D-Ala)-diphospho-undecaprenol (R05629, EC 2.7.8.13). Catalysed by phospho-N-acetylmuramoyl-pentapeptide-transferase: MIZ01_2490.
MurAc(oyl-L-Ala-D-gamma-Glu-L-Lys-D-Ala-D-Ala)-diphospho-undecaprenol <=> Undecaprenyl-diphospho-N-acetylmuramoyl-(N-acetylglucosamine)-L-alanyl-gamma-D-glutamyl-L-lysyl-D-alanyl-D-alanine. MurAc(oyl-L-Ala-D-gamma-Glu-L-Lys-D-Ala-D-Ala)-diphospho-undecaprenol + UDP-N-acetyl-alpha-D-glucosamine <=> Undecaprenyl-diphospho-N-acetylmuramoyl-(N-acetylglucosamine)-L-alanyl-gamma-D-glutamyl-L-lysyl-D-alanyl-D-alanine + UDP (R05662, EC 2.4.1.227). Catalysed by UDP-N-acetylglucosamine--N-acetylmuramyl-(pentapeptide) pyrophosphoryl-undecaprenol N-acetylglucosamine transferase: MIZ01_2487.
XTP <=> Xanthosine 5'-phosphate. XTP + H2O <=> Xanthosine 5'-phosphate + Diphosphate (R02720, EC 3.6.1.66). Catalysed by XTP/dITP diphosphohydrolase: MIZ01_0302.
Pantetheine <=> Pantetheine 4'-phosphate. ATP + Pantetheine <=> ADP + Pantetheine 4'-phosphate (R02971, EC 2.7.1.33). Catalysed by type III pantothenate kinase: MIZ01_0352.
UDP-N-acetylmuramoyl-L-alanine <=> UDP-N-acetylmuramate. ATP + UDP-N-acetylmuramate + L-Alanine <=> ADP + Orthophosphate + UDP-N-acetylmuramoyl-L-alanine (R03193, EC 6.3.2.8). Catalysed by UDP-N-acetylmuramate--alanine ligase: MIZ01_2486.
3'-AMP <=> Adenosine. 3'-AMP + H2O <=> Adenosine + Orthophosphate (R01562, EC 3.1.3.6). Catalysed by 5'/3'-nucleotidase: MIZ01_0230.
3'-UMP <=> Uridine. 3'-UMP + H2O <=> Uridine + Orthophosphate (R01877, EC 3.1.3.6). Catalysed by 5'/3'-nucleotidase: MIZ01_0230.
Carbamate <=> Carbamoyl phosphate. ATP + Carbamate <=> ADP + Carbamoyl phosphate (R01395, EC 6.3.5.5). Catalysed by carbamoyl-phosphate synthase large subunit: MIZ01_0987; carbamoyl-phosphate synthase small subunit: MIZ01_0986.
L-Selenocysteine <=> L-Alanine + Hydrogen selenide. L-Selenocysteine + Reduced acceptor <=> Hydrogen selenide + L-Alanine + Acceptor (R03599, EC 4.4.1.16). Catalysed by cysteine desulfurase / selenocysteine lyase: MIZ01_1921.
Hydrogen selenide <=> Selenophosphoric acid. ATP + Hydrogen selenide + H2O <=> AMP + Selenophosphoric acid + Orthophosphate (R03595, EC 2.7.9.3). Catalysed by selenide, water dikinase: MIZ01_1661.
Glutaminyl-tRNA <=> L-Glutamine. ATP + L-Glutamine + tRNA(Gln) <=> AMP + Diphosphate + Glutaminyl-tRNA (R03652, EC 6.1.1.18). Catalysed by glutaminyl-tRNA synthetase: MIZ01_0610.
Phylloquinone <=> Phylloquinol. Phylloquinone + NADH + H+ <=> Phylloquinol + NAD+ (R03816, EC 1.6.5.2). Catalysed by NAD(P)H dehydrogenase (quinone): MIZ01_2698.
Glutaminyl-tRNA <=> L-Glutamyl-tRNA(Gln). Glutaminyl-tRNA + L-Glutamate + Orthophosphate + ADP <=> L-Glutamyl-tRNA(Gln) + L-Glutamine + ATP + H2O (R03905, EC 6.3.5.7). Catalysed by aspartyl-tRNA(Asn)/glutamyl-tRNA(Gln) amidotransferase subunit A: MIZ01_0111; aspartyl-tRNA(Asn)/glutamyl-tRNA(Gln) amidotransferase subunit B: MIZ01_0110; aspartyl-tRNA(Asn)/glutamyl-tRNA(Gln) amidotransferase subunit C: MIZ01_0112.
3'-CMP <=> Cytidine. 3'-CMP + H2O <=> Cytidine + Orthophosphate (R02370, EC 3.1.3.6). Catalysed by 5'/3'-nucleotidase: MIZ01_0230.
Phenylpropanoate <=> cis-3-(Carboxy-ethyl)-3,5-cyclo-hexadiene-1,2-diol. Phenylpropanoate + Oxygen + NADH + H+ <=> cis-3-(Carboxy-ethyl)-3,5-cyclo-hexadiene-1,2-diol + NAD+ (R06782, EC 1.14.12.19). Catalysed by 3-phenylpropionate/trans-cinnamate dioxygenase ferredoxin reductase component: MIZ01_2021.
Selenohomocysteine <=> L-Selenomethionine. Selenohomocysteine + 5-Methyltetrahydropteroyltri-L-glutamate <=> L-Selenomethionine + Tetrahydropteroyltri-L-glutamate (R09365, EC 2.1.1.13). Catalysed by 5-methyltetrahydrofolate--homocysteine methyltransferase: MIZ01_0057.
L-Selenomethionine <=> Selenomethionyl-tRNA(Met). ATP + L-Selenomethionine + tRNA(Met) <=> AMP + Diphosphate + Selenomethionyl-tRNA(Met) (R04773, EC 6.1.1.10). Catalysed by methionyl-tRNA synthetase: MIZ01_2279.
Guanosine 3'-phosphate <=> Guanosine. Guanosine 3'-phosphate + H2O <=> Guanosine + Orthophosphate (R02148, EC 3.1.3.6). Catalysed by 5'/3'-nucleotidase: MIZ01_0230.
(S)-2-Aminobutanoate <=> 2-Oxobutanoate. (S)-2-Aminobutanoate + 2-Oxoglutarate <=> 2-Oxobutanoate + L-Glutamate (R10991, EC 2.6.1.42). Catalysed by branched-chain amino acid aminotransferase: MIZ01_1852.
(S)-2-Aminobutanoate <=> gamma-L-Glutamyl-L-2-aminobutyrate. ATP + L-Glutamate + (S)-2-Aminobutanoate <=> ADP + Orthophosphate + gamma-L-Glutamyl-L-2-aminobutyrate (R10993, EC 6.3.2.2). Catalysed by glutamate---cysteine ligase: MIZ01_0078.
Oxamate <=> Oxalate. Oxamate + H2O <=> Oxalate + Ammonia (R11617, EC 3.5.1.126). Catalysed by oxamate amidohydrolase: MIZ01_0927.
H. pylori KDO2-lipid IVA <=> Stearoyl-KDO2-lipid IVA. Octadecanoyl-[acyl-carrier protein] + H. pylori KDO2-lipid IVA <=> Stearoyl-KDO2-lipid IVA + Acyl-carrier protein (R12193, EC 2.3.1.-). Catalysed by Kdo2-lipid IVA lauroyltransferase/acyltransferase: MIZ01_0142, MIZ01_0143, MIZ01_0184.
Acyl-[acyl-carrier protein] <=> Acyl phosphate. Acyl-[acyl-carrier protein] + Orthophosphate <=> Acyl phosphate + Acyl-carrier protein (R12240, EC 2.3.1.274). Catalysed by phosphate acyltransferase: MIZ01_1372.
Acyl-[acyl-carrier protein] + Malonyl-[acyl-carrier protein] <=> 3-Oxoacyl-[acyl-carrier protein] + CO2 + Acyl-carrier protein (R02768, EC 2.3.1.179, 2.3.1.41). Catalysed by 3-oxoacyl-[acyl-carrier-protein] synthase I: MIZ01_0257, MIZ01_0263; 3-oxoacyl-[acyl-carrier-protein] synthase II: MIZ01_1377.

Other genes on the map
MIZ01_0310: cbb3-type cytochrome c oxidase subunit CcoN1 [K00404; EC 7.1.1.9]
MIZ01_2425: Cbb3-type cytochrome c oxidase subunit CcoN1 [K00404; EC 7.1.1.9]
MIZ01_0311: hypothetical protein [K00405]
MIZ01_2424: hypothetical protein [K00405]
MIZ01_0313: cbb3-type cytochrome c oxidase subunit FixP [K00406]
MIZ01_0107: ubiquinol-cytochrome c reductase iron-sulfur subunit [K00411; EC 7.1.1.8]
MIZ01_0108: cytochrome b [K00412]
MIZ01_0109: ammonia monooxygenase gamma subunit [K00413]
MIZ01_0754: hypothetical protein [K00424; EC 7.1.1.7]
MIZ01_1511: calcium-transporting ATPase 1 [K01535; EC 7.1.2.1]
MIZ01_2722: ATP synthase subunit a [K02108]
MIZ01_2720: ATP synthase subunit b [K02109]
MIZ01_2721: ATP synthase subunit c [K02110]
MIZ01_2718: ATP synthase subunit alpha [K02111; EC 7.1.2.2, 7.2.2.1]
MIZ01_2716: ATP synthase subunit beta 1 [K02112; EC 7.1.2.2, 7.2.2.1]
MIZ01_2719: ATP synthase subunit delta [K02113]
MIZ01_2715: ATP synthase epsilon chain [K02114]
MIZ01_2717: ATP synthase gamma chain [K02115]
MIZ01_1201: V-type ATP synthase alpha chain [K02117; EC 7.1.2.2, 7.2.2.1]
MIZ01_1202: V-type sodium ATPase subunit B [K02118]
MIZ01_1190: V-type ATP synthase subunit C [K02119]
MIZ01_1203: V-type sodium ATPase subunit D [K02120]
MIZ01_1200: V-type proton ATPase subunit E [K02121]
MIZ01_1191: hypothetical protein [K02123]
MIZ01_1198: hypothetical protein [K02124]
MIZ01_1854: ADP-heptose--LPS heptosyltransferase 2 [K02843; EC 2.4.99.24]
MIZ01_2607: hypothetical protein [K02847; EC 2.4.99.26]
MIZ01_2493: peptidoglycan D,D-transpeptidase FtsI [K03587; EC 3.4.16.4]
MIZ01_0383: biosynthetic peptidoglycan transglycosylase [K03814; EC 2.4.99.28]
MIZ01_0085: penicillin-binding protein 1A [K05366; EC 2.4.99.28, 3.4.16.4]
MIZ01_0116: peptidoglycan D,D-transpeptidase MrdA [K05515; EC 3.4.16.4]
MIZ01_0660: D-alanyl-D-alanine carboxypeptidase DacA [K07258; EC 3.4.16.4]
MIZ01_0146: D-alanyl-D-alanine carboxypeptidase DacC [K07259; EC 3.4.16.4, 3.4.21.-]
MIZ01_0206: cytochrome c-551 [K08738]
MIZ01_1033: cytochrome c-551 [K08738]
MIZ01_1145: cytochrome c-551 [K08738]
MIZ01_1424: hypothetical protein [K08738]
MIZ01_1425: cytochrome c-552 [K08738]
MIZ01_1547: cytochrome c-551 [K08738]
MIZ01_2461: cytochrome c-551 [K08738]
MIZ01_2462: cytochrome c-552 [K08738]
MIZ01_2552: cytochrome c-552 [K08738]
MIZ01_2668: phosphatidylinositol-3-phosphatase [K21302; EC 3.1.3.64]

This pathway is Metabolic pathways - Sideroxyarcus emersonii.
KEGG pathway seme01100

Modules complete in this genome
Valine/isoleucine biosynthesis, pyruvate => valine / 2-oxobutanoate => isoleucine (M00019)
Cysteine biosynthesis, serine => cysteine (M00021)
Shikimate pathway, phosphoenolpyruvate + erythrose-4P => chorismate (M00022)
Tryptophan biosynthesis, chorismate => tryptophan (M00023)
Tetrahydrofolate biosynthesis, GTP => THF (M00126)
Histidine biosynthesis, PRPP => histidine (M00026)
Ornithine biosynthesis, glutamate => ornithine (M00028)
Adenine ribonucleotide biosynthesis, IMP => ADP,ATP (M00049)
Guanine ribonucleotide biosynthesis, IMP => GDP,GTP (M00050)
Pyrimidine ribonucleotide biosynthesis, UMP => UDP/UTP,CDP/CTP (M00052)
Deoxyribonucleotide biosynthesis, ADP/GDP/CDP/UDP => dATP/dGTP/dCTP/dUTP (M00053)
beta-Oxidation, acyl-CoA synthesis (M00086)
CMP-KDO biosynthesis, ribulose-5P => CMP-KDO (M00063)
ADP-LDmanHep biosynthesis, sedoheptulose-7P => ADP-LDmanHep (M00064)
Cytochrome bd ubiquinol oxidase (M00153)
NADH:quinone oxidoreductase, prokaryotes (M00144)
Succinate dehydrogenase, prokaryotes (M00149)
Citrate cycle, first carbon oxidation, oxaloacetate => 2-oxoglutarate (M00010)
Citrate cycle, second carbon oxidation, 2-oxoglutarate => oxaloacetate (M00011)
Glycolysis, core module involving three-carbon compounds (M00002)
Pentose phosphate pathway (Pentose phosphate cycle) (M00004)
PRPP biosynthesis, ribose-5P => PRPP (M00005)
Pentose phosphate pathway, oxidative phase, glucose-6P => ribulose-5P (M00006)
Glycolysis (Embden-Meyerhof pathway), glucose => pyruvate (M00001)
NAD biosynthesis, aspartate => quinolinate => NAD (M00115)
Ubiquinone biosynthesis, prokaryotes, chorismate (+ polyprenyl-PP) => ubiquinol (M00117)
Pentose phosphate pathway, non-oxidative phase, fructose-6P => ribose-5P (M00007)
Citrate cycle (TCA cycle, Krebs cycle) (M00009)
Proline biosynthesis, glutamate => proline (M00015)
Lysine biosynthesis, succinyl-DAP pathway, aspartate => lysine (M00016)
Threonine biosynthesis, aspartate => homoserine => threonine (M00018)
Coenzyme A biosynthesis, pantothenate => CoA (M00120)
Heme biosynthesis, plants and bacteria, glutamate => heme (M00121)
Biotin biosynthesis, pimeloyl-ACP/CoA => biotin (M00123)
Cytochrome bc1 complex respiratory unit (M00151)
UDP-Glc biosynthesis, Glc => UDP-Glc (M00549)
Glycine cleavage system (M00621)
Assimilatory nitrate reduction, nitrate => ammonia (M00531)
Isoleucine biosynthesis, threonine => 2-oxobutanoate => isoleucine (M00570)
Pimeloyl-ACP biosynthesis, BioC-BioH pathway, malonyl-ACP => pimeloyl-ACP (M00572)
F-type ATPase, prokaryotes and chloroplasts (M00157)
Leucine biosynthesis, 2-oxoisovalerate => 2-oxoisocaproate (M00432)
Fatty acid biosynthesis, initiation (M00082)
Fatty acid biosynthesis, elongation (M00083)
Dissimilatory sulfate reduction, sulfate => H2S (M00596)
CAM (Crassulacean acid metabolism), dark (M00168)
Pyruvate oxidation, pyruvate => acetyl-CoA (M00307)
Phosphatidylethanolamine (PE) biosynthesis, PA => PS => PE (M00093)
Reductive pentose phosphate cycle (Calvin cycle) (M00165)
CAM (Crassulacean acid metabolism), light (M00169)
Nitrogen fixation, nitrogen => ammonia (M00175)
Arginine biosynthesis, ornithine => arginine (M00844)
Siroheme biosynthesis, glutamyl-tRNA => siroheme (M00846)
dTDP-L-Rha biosynthesis, Glc-1P => dTDP-L-Rha (M00793)
Glycogen biosynthesis, glucose-1P => glycogen/starch (M00854)
Lipoic acid biosynthesis, plants and bacteria, octanoyl-ACP => dihydrolipoyl-E2/H (M00881)
Molybdenum cofactor biosynthesis, GTP => molybdenum cofactor (M00880)
Pyrimidine deoxyribonucleotide biosynthesis, UDP => dTTP (M00938)
UDP-GlcNAc biosynthesis, prokaryotes, Fru-6P => UDP-GlcNAc (M00909)
UDP-MurNAc biosynthesis, Fru-6P => UDP-MurNAc (M00995)
PreQ1 biosynthesis, GTP => 7-Aminomethyl-7-deazaguanine (M00988)
UDP-MurNAc biosynthesis, anhMurNAc => UDP-MurNAc (M00996)
Methylcitrate cycle (M00982)
GDP-Man biosynthesis, Fru-6P => GDP-Man (M01000)

Related pathways
Glycolysis / Gluconeogenesis; Citrate cycle (TCA cycle); Pentose phosphate pathway; Pentose and glucuronate interconversions; Fructose and mannose metabolism; Galactose metabolism; Fatty acid biosynthesis; Fatty acid degradation; Ubiquinone and other terpenoid-quinone biosynthesis; Oxidative phosphorylation; Arginine biosynthesis; Purine metabolism; Pyrimidine metabolism; Alanine, aspartate and glutamate metabolism; Glycine, serine and threonine metabolism; Monobactam biosynthesis; Cysteine and methionine metabolism; Valine, leucine and isoleucine degradation; Valine, leucine and isoleucine biosynthesis; Lysine biosynthesis; Lysine degradation; Arginine and proline metabolism; Carbapenem biosynthesis; Histidine metabolism; Tyrosine metabolism; Phenylalanine metabolism; Benzoate degradation; Tryptophan metabolism; Phenylalanine, tyrosine and tryptophan biosynthesis; Novobiocin biosynthesis; beta-Alanine metabolism; Selenocompound metabolism; D-Amino acid metabolism; Glutathione metabolism; Starch and sucrose metabolism; Amino sugar and nucleotide sugar metabolism; Streptomycin biosynthesis; Polyketide sugar unit biosynthesis; Acarbose and validamycin biosynthesis; Lipopolysaccharide biosynthesis; O-Antigen nucleotide sugar biosynthesis; Exopolysaccharide biosynthesis; Peptidoglycan biosynthesis; Teichoic acid biosynthesis; Glycerolipid metabolism; Inositol phosphate metabolism; Glycerophospholipid metabolism; alpha-Linolenic acid metabolism; Pyruvate metabolism; Aminobenzoate degradation; Glyoxylate and dicarboxylate metabolism; Nitrotoluene degradation; Propanoate metabolism; Butanoate metabolism; C5-Branched dibasic acid metabolism; One carbon pool by folate; Methane metabolism; Carbon fixation by Calvin cycle; Other carbon fixation pathways; Thiamine metabolism; Riboflavin metabolism; Vitamin B6 metabolism; Nicotinate and nicotinamide metabolism; Pantothenate and CoA biosynthesis; Biotin metabolism; Lipoic acid metabolism; Folate biosynthesis; Porphyrin metabolism; Terpenoid backbone biosynthesis; Carotenoid biosynthesis; Pinene, camphor and geraniol degradation; Nitrogen metabolism; Sulfur metabolism; Biosynthesis of various plant secondary metabolites; Biosynthesis of unsaturated fatty acids
